AGORA2 Helicobacter pylori GAM119Bi: Xenobiotics metabolism
Organism: Helicobacter pylori GAM119Bi
23 reactions and 14 genes.
Reactions are grouped by the subsystem they have in other AGORA2 strains.

- Aldophosphamide + H+ + NADH <-> Alcophosphamide + NAD+ in the cytoplasm. alcophosphamide:NAD+ oxidoreductase, encoded by WP_025453563.1 or HMPREF1400_RS04575 or HMPREF1400_RS10410.
- H2O + NAD+ + o-Formylbenzoic acid <-> 2 H+ + NADH + Phthalate in the cytoplasm. 2-carboxybenzaldehyde dehydrogenase, encoded by HMPREF1400_RS04050 or WP_001936624.1.
- H+ + 2,3,5-Trichloro-cis,cis-muconate <-> Hydrochloric Acid + 2,5-Dichloro-carboxymethylenebut-2-en-4-olide in the cytoplasm. 2-chloro-2,5-dihydro-5-oxofuran-2-acetate lyase, encoded by WP_001937571.1 or WP_001937348.1.
- 3-Chloro-cis,cis-muconate + H+ <-> Hydrochloric Acid + 4-Carboxymethylenebut-2-en-4-olide in the cytoplasm. 3-Chloro-cis,cis-muconate cycloisomerisation, encoded by WP_001937348.1 or WP_001937571.1.
- Hydrochloric Acid + trans-2-Chlorodienelactone <-> 2,5-Dichloro-cis,cis-muconate + H+ in the cytoplasm. 2,5-Dichloro-cis,cis-muconate synthase, encoded by WP_001937348.1 or WP_001937571.1.
- cis-3-Chloro-2-propene-1-ol + NAD+ <-> cis-3-Chloroallyl aldehyde + H+ + NADH in the cytoplasm. cis-3-Chloro-2-propene-1-ol:NAD+ oxidoreductase, encoded by WP_025453563.1 or HMPREF1400_RS04575 or HMPREF1400_RS10410.
- 5-Deoxy-5-fluorocytidine + H2O + H+ <-> 5-Deoxy-5-fluorouridine + Ammonium in the cytoplasm. 5-deoxy-5-fluorocytidine aminohydrolase, encoded by HMPREF1400_RS07235.
- formaldehyde + Mycothiol + NAD+ <-> H+ + NADH + S-Formylmycothiol in the cytoplasm. formaldehyde:NAD+ oxidoreductase (mycothiol-formylating), encoded by WP_001936624.1 or HMPREF1400_RS04050.
- 2-Fluoro-cis,cis-muconate + H+ <-> 5-Fluoromuconolactone in the cytoplasm. 5-fluoromuconolactone lyase (decyclizing), encoded by WP_001937348.1 or WP_001937571.1.
- 5-Fluorouracil + H+ + 5-Phospho-alpha-D-ribose 1-diphosphate <-> 5-Fluorouridine monophosphate + Diphosphate in the cytoplasm. 5-fluorouridine monophosphate:diphosphate phospho-alpha-D-ribosyl-transferase, encoded by WP_025453433.1.
- ATP + Guanidinoethyl methyl phosphate <-> ADP + H+ + N-Phosphoguanidinoethyl methyl phosphate in the cytoplasm. ATP:guanidinoethyyl-methyl-phosphate phosphotransferase, encoded by HMPREF1400_RS05845.
- Chloral Hydrate + H+ + NADH -> Trichloroethanol + H2O + NAD+ in the cytoplasm. Trichloroethanol:NAD+ Oxidoreductase (EC 1.1.1.1), encoded by HMPREF1400_RS04575 or HMPREF1400_RS10410 or WP_025453563.1.
- 2-Hydroxy-4-hydroxymethyl-benzaldehyde + H2O + NAD+ <-> 4-Hydroxymethylsalicylate + 2 H+ + NADH in the cytoplasm. 4-Hydroxymethylsalicylaldehyde: NAD+ Oxidoreductase, encoded by WP_001936624.1 or HMPREF1400_RS04050.
- 1-Hydroxy-2-naphthaldehyde + H2O + NAD+ <-> 1-Hydroxy-2-naphthoate + 2 H+ + NADH in the cytoplasm. 1-Hydroxy-2-naphthaldehyde: NAD+ Oxidoreductase, encoded by HMPREF1400_RS04050 or WP_001936624.1.
- 4-Hydroxy-5-phenyltetrahydro-1,3-oxazin-2-one + NAD+ <-> 5-Phenyl-1,3-oxazinane-2,4-dione + H+ + NADH in the cytoplasm. 4-hydroxy-5-phenyltetrahydro-1,3-oxazin-2-one:NAD+ oxidoreductase, encoded by HMPREF1400_RS10410 or HMPREF1400_RS04575 or WP_025453563.1.
- ATP + Deoxy-5-methylcytidylate <-> 5-Methyldeoxycytidine diphosphate + ADP in the cytoplasm. ATP:5-methyldeoxycytidine-5-phosphate phosphotransferase, encoded by WP_001148063.1.
- H2O + 2-Hydroxy-3-methylbenzaldehyde + NAD+ <-> 3-Methylsalicylate + 2 H+ + NADH in the cytoplasm. 3-Methylsalicylaldehyde: NAD+ Oxidoreductase, encoded by WP_001936624.1 or HMPREF1400_RS04050.
- 1-Naphthaldehyde + H2O + NAD+ <-> alpha-Naphthoic acid + 2 H+ + NADH in the cytoplasm. 1-Naphthaldehyde: NAD+ Oxidoreductase, encoded by WP_001936624.1 or HMPREF1400_RS04050.
- 2-Naphthaldehyde + H2O + NAD+ <-> beta-Naphthoic acid + 2 H+ + NADH in the cytoplasm. 2-Naphthaldehyde: NAD+ Oxidoreductase, encoded by HMPREF1400_RS04050 or WP_001936624.1.
- 2-Phenyl-1,3-propanediol monocarbamate + NAD+ <-> 3-Carbamoyl-2-phenylpropionaldehyde + H+ + NADH in the cytoplasm. 2-phenyl-1,3-propanediol monocarbamate:NAD+ oxidoreductase, encoded by WP_025453563.1 or HMPREF1400_RS10410 or HMPREF1400_RS04575.
- NAD+ + trans-3-Chloro-2-propene-1-ol <-> H+ + NADH + trans-3-Chloroallyl aldehyde in the cytoplasm. trans-3-Chloro-2-propene-1-ol:NAD+ oxidoreductase, encoded by HMPREF1400_RS04575 or HMPREF1400_RS10410 or WP_025453563.1.
- 6-Thioinosine 5-monophosphate + H2O + NAD+ <-> 6-Thioxanthine 5-monophosphate + H+ + NADH in the cytoplasm. 6-thioinosine 5-monophosphate:NAD+ oxidoreductase, encoded by WP_001221689.1.
- ATP + Viomycin <-> ADP + H+ + O-Phosphoviomycin in the cytoplasm. ATP:viomycin O-phosphotransferase, encoded by HMPREF1400_RS05010 or WP_001936801.1.

Genes: WP_025453563.1, HMPREF1400_RS04575, HMPREF1400_RS10410, HMPREF1400_RS04050, WP_001936624.1, WP_001937571.1, WP_001937348.1, HMPREF1400_RS07235, WP_025453433.1, HMPREF1400_RS05845, WP_001148063.1, WP_001221689.1, HMPREF1400_RS05010, WP_001936801.1